One subsystem of AGORA2 Streptococcus agalactiae LADL 90 503, a genome-scale metabolic model of Streptococcus agalactiae LADL 90 503, version 2.01: 19 reactions and 23 genes.

1. D-Arabinonate hydro-lyase
   D-Arabinonate <=> 2-Dehydro-3-deoxy-D-xylonate + H2O  (cytosol)
   Genes: WP_001270882.1

2. L-arabinitol:NADP oxidoreductase, EC 1.1.1.21
   L-arabinitol + NADP+ <=> L-arabinose + H+ + NADPH  (cytosol)
   Genes: GBS90503_RS05885

3. L-arabinose isomerase, EC 5.3.1.4
   L-arabinose <=> L-Ribulose  (cytosol)
   Genes: WP_001294263.1 or GBS90503_RS08125 or GBS90503_RS09835

4. 2-deoxy-D-gluconate 3-dehydrogenase
   2-Deoxy-D-gluconate + NAD+ <=> 3-Dehydro-2-deoxy-D-gluconate + H+ + NADH  (cytosol)
   Genes: GBS90503_RS04700

5. GDP-L-galactose phosphorylase
   phosphate + GDP-L-galactose <=> D-galactopyranose 1-phosphate + GDP + H+  (cytosol)
   Genes: WP_001238953.1

6. D-Gluconate:NAD+ 5-oxidoreductase
   D-gluconate + NAD+ <=> 5-Dehydro-D-gluconate + H+ + NADH  (cytosol)
   Genes: WP_000139171.1

7. D-Galactono-1,4-lactone hydroxyacylhydrolase
   gamma-D-Galactonolactone + H2O <=> D-Galactonate + H+  (cytosol)
   Genes: WP_000240197.1

8. glucuronate isomerase (D-glucuronate), EC 5.3.1.12
   D-glucuronate <=> D-Fructuronate  (cytosol)
   Genes: WP_000143780.1 or GBS90503_RS05020

9. Mannonate oxidoreductase, EC 1.1.1.57
   D-Mannonate + NAD+ <=> D-Fructuronate + H+ + NADH  (cytosol)
   Genes: GBS90503_RS05010

10. glucuronate isomerase (D-galacturonate), EC 5.3.1.12
   D-Galacturonate <=> D-Tagaturonate  (cytosol)
   Genes: GBS90503_RS05020 or WP_000143780.1

11. D-mannonate hydrolyase, EC 4.2.1.8
   D-Mannonate => 2-Dehydro-3-deoxy-D-gluconate + H2O  (cytosol)
   Genes: WP_000426047.1 or GBS90503_RS05015

12. 2-dehydro-3-deoxygluconokinase, EC 2.7.1.178, 2.7.1.45
   2-Dehydro-3-deoxy-D-gluconate + ATP => 2-Dehydro-3-deoxy-D-gluconate 6-phosphate + ADP + H+  (cytosol)
   Genes: GBS90503_RS04690 or GBS90503_RS07685

13. 2-deoxy-D-gluconate 3-dehydrogenase
   2-Dehydro-3-deoxy-D-gluconate + NAD+ <=> 2,5-Diketo-3-deoxy-D-gluconate + H+ + NADH  (cytosol)
   Genes: GBS90503_RS04700

14. L-ribulose-5-phosphate 3-epimerase, EC 5.1.3.22, 5.-.-.-
   L-Ribulose 5-phosphate <=> L-Xylulose 5-phosphate  (cytosol)
   Genes: 1266066.3.61_38.peg

15. L-ribulose-phosphate 4-epimerase, EC 5.1.3.4
   L-Ribulose 5-phosphate <=> D-xylulose 5-phosphate(2-)  (cytosol)
   Genes: WP_001129976.1 or GBS90503_RS10495

16. Rhamnulose-1-phosphate aldolase (xylulose-1-phosphate), EC 4.1.2.19
   L-Xylulose 1-phosphate => Dihydroxyacetone phosphate + glycolaldehyde  (cytosol)
   Genes: GBS90503_RS01810

17. UDP galactose:undecaprenyl-phosphate galactose phosphotransferase
   Undecaprenyl phosphate + UDP-D-galactose(2-) <=> alpha-D-Galactosyl-diphosphoundecaprenol + UMP  (cytosol)
   Genes: GBS90503_RS04045

18. UDP-glucose 4,6-hydro-lyase (UDP-4-dehydro-6-deoxy-D-glucose-forming)
   UDPglucose <=> H2O + UDP-4-dehydro-6-deoxy-D-glucose  (cytosol)
   Genes: WP_000426047.1 or GBS90503_RS05015

19. xylose isomerase, EC 5.3.1.5
   aldehydo-D-xylose <=> D-xylulose  (cytosol)
   Genes: GBS90503_RS04835 or WP_000148895.1

Genes: WP_001270882.1, GBS90503_RS05885, WP_001294263.1, GBS90503_RS08125, GBS90503_RS09835, GBS90503_RS04690, GBS90503_RS07685, GBS90503_RS04700, WP_001238953.1, WP_000139171.1, WP_000240197.1, WP_000143780.1, GBS90503_RS05020, GBS90503_RS05010, WP_000426047.1, GBS90503_RS05015, 1266066.3.61_38.peg, WP_001129976.1, GBS90503_RS10495, GBS90503_RS01810, GBS90503_RS04045, GBS90503_RS04835, WP_000148895.1

Subsystem: Pentose and glucuronate interconversions